One subsystem of Path2Models BMID000000141159, a genome-scale metabolic model of Bacteroides fragilis (strain YCH46): 1 reaction and 1 gene.
The model assigns no subsystems; reactions are grouped by the KEGG pathway of their KEGG reaction, so a group may be only a fragment of its pathway. Arrows are two-way because the pipeline did not curate directions.

- chorismate(2-) <=> isochorismate(2-) in the intracellular. chorismate hydroxymutase (EC 5.4.4.2, 5.4.99.6), encoded by BF1315.

Subsystem: Biosynthesis of siderophore group nonribosomal peptides